AGORA2 Escherichia coli KTE173: Tetrahydrobiopterin metabolism
Organism: Escherichia coli KTE173
3 reactions and 2 genes.

reaction | equation | compartment | EC | gene rule | PMID
DHPR: 6, 7-Dihydropteridine Reductase | 6,7-dihydrobiopterin + H+ + NADH -> NAD+ + 5,6,7,8-tetrahydrobiopterin | cytosol | 1.5.1.34 | A133_RS18655 | -
GTPCI: GTP Cyclohydrolase I | GTP + H2O -> 7,8-dihydroneopterin 3-triphosphate(4-) + Formate + H+ | cytosol | 3.5.4.16 | 1181724.3.2750_1.peg | -
r0398: NADPH:6, 7-Dihydropteridine Oxidoreductase Ec:1.5.1.34 | 6,7-dihydrobiopterin + H+ + NADPH -> NADP+ + 5,6,7,8-tetrahydrobiopterin | cytosol | - | A133_RS18655 | -

Genes: A133_RS18655, 1181724.3.2750_1.peg